iPfu, Genome-scale metabolic model of Pyrococcus furiosus Strain DSM 3638 (zhanglab/GEM-iPfu): "Transport"
Organism: an organism or community that the file does not name
77 reactions and 132 genes.

1. Autoinducer-2 export
   AI-2 [extracellular space] ⇌ AI-2 [cytosol]
   Genes: PF1585 and PF1106

2. Ferrous iron Transport
   H2O [cytosol] + GTP [cytosol] + Ferrous ion (2+) [extracellular space] → Phosphate [cytosol] + GDP [cytosol] + Ferrous ion (2+) [cytosol]
   Genes: PF1763 and PF0998 and PF0114 and PF0857 and PF1177 and PF1495

3. Maltose ABC transport system
   H2O [cytosol] + ATP [cytosol] + Maltose [extracellular space] → ADP [cytosol] + Phosphate [cytosol] + Maltose [cytosol]
   Genes: PF1741 and PF1740 and PF1739
   Evidence: PMID 11115105

4. Phosphate ABC transporter
   H2O [cytosol] + ATP [cytosol] + Phosphate [extracellular space] → ADP [cytosol] + 2 Phosphate [cytosol]
   Genes: PF1003 and PF1006 and PF1007 and PF1008

5. ATP phosphohydrolase (tungstate-importing via ABC system)
   H2O [cytosol] + ATP [cytosol] + Tungstenate [extracellular space] → ADP [cytosol] + Phosphate [cytosol] + Tungstenate [cytosol]
   Genes: PF1522 and PF1467 and PF0082 and PF0081 and PF0080

6. Chloride transport
   Chloride [extracellular space] ⇌ Chloride [cytosol]
   Note: "Gene association for former Chloride transporter clc was incorrect, this reaction was added to allow chloride import for trace metabolites"

7. Cystein transporter
   L-Cysteine (Cys-L) [cytosol] ⇌ L-Cysteine (Cys-L) [extracellular space]

8. Magnesium transport
   Magnesium [extracellular space] ⇌ Magnesium [cytosol]
   Note: "PF1157 is the MgtE type, and PF2036 is the CorA type, but the reaction formulation should be the same"

9. Pyruvate transporter
   Pyruvate (Pyr) [cytosol] ⇌ Pyruvate (Pyr) [extracellular space]

10. sulfur transporter (unknown)
   Sulfur [cytosol] ⇌ Sulfur [extracellular space]
   Evidence: PMID 26234734

11. Trehalose ABC transport system
   H2O [cytosol] + ATP [cytosol] + alpha,alpha-Trehalose [extracellular space] → ADP [cytosol] + Phosphate [cytosol] + alpha,alpha-Trehalose [cytosol]
   Genes: PF1741 and PF1740 and PF1739
   Evidence: PMID 11115105

12. Ampicillin and other drug transport via ABC system
   H2O [cytosol] + ATP [cytosol] + Ampicillin [extracellular space] → ADP [cytosol] + Phosphate [cytosol] + Ampicillin [cytosol]
   Genes: PF1655 and PF1654

13. Arthrofactin transport via ABC system
   H2O [cytosol] + ATP [cytosol] + Arthrofactin [extracellular space] → ADP [cytosol] + Phosphate [cytosol] + Arthrofactin [cytosol]
   Genes: PF1238

14. Aspartate dipeptide transport system
   H2O [cytosol] + ATP [cytosol] + aspartate dipeptide [extracellular space] → ADP [cytosol] + Phosphate [cytosol] + aspartate dipeptide [cytosol]
   Genes: PF0194 and PF0193 and PF0192 and PF0191

15. Beta-glucoside transport via ABC system
   H2O [cytosol] + ATP [cytosol] + Liquiritin [extracellular space] → ADP [cytosol] + Phosphate [cytosol] + Liquiritin [cytosol]
   Genes: PF1211 and PF1210

16. Glycine betaine transport system
   H2O [cytosol] + ATP [cytosol] + Glycine betaine [extracellular space] → ADP [cytosol] + Phosphate [cytosol] + Glycine betaine [cytosol]
   Genes: (PF1412 and PF1411) or (PF0194 and PF0193 and PF0192 and PF0191)

17. Calcium transport via MscS
   Calcium [cytosol] ⇌ Calcium [extracellular space]
   Genes: PF0816 and PF0412

18. Cellobiose transport via ABC system (CbtABCDF)
   H2O [cytosol] + ATP [cytosol] + Cellobiose [extracellular space] → ADP [cytosol] + Phosphate [cytosol] + Cellobiose [cytosol]
   Genes: PF1213 and PF1212 and PF1211 and PF1210 and PF1209
   Evidence: PMID 11489849

19. Cellopentaose transport via ABC system (CbtABCDF)
   H2O [cytosol] + ATP [cytosol] + Cellopentaose [extracellular space] → ADP [cytosol] + Phosphate [cytosol] + Cellopentaose [cytosol]
   Genes: PF1213 and PF1212 and PF1211 and PF1210 and PF1209
   Evidence: PMID 11489849

20. Cellotetraose transport via ABC system (CbtABCDF)
   H2O [cytosol] + ATP [cytosol] + Cellotetraose [extracellular space] → ADP [cytosol] + Phosphate [cytosol] + Cellotetraose [cytosol]
   Genes: PF1213 and PF1212 and PF1211 and PF1210 and PF1209
   Evidence: PMID 11489849

21. Cellotriose transport via ABC system (CbtABCDF)
   H2O [cytosol] + ATP [cytosol] + Cellotriose [extracellular space] → ADP [cytosol] + Phosphate [cytosol] + Cellotriose [cytosol]
   Genes: PF1213 and PF1212 and PF1211 and PF1210 and PF1209
   Evidence: PMID 11489849

22. Chitin transporter via ABC subsystem
   H2O [cytosol] + ATP [cytosol] + Chitin(n=4) [extracellular space] ⇌ ADP [cytosol] + Phosphate [cytosol] + Chitin(n=4) [cytosol]
   Genes: (PF1213 or PF0361) and (PF1212 or PF0360) and PF0359 and PF0358 and PF0357
   Evidence: PMID 15136574

23. Cholesterol transport via ABC system
   H2O [cytosol] + ATP [cytosol] + Cholesterol [extracellular space] → ADP [cytosol] + Phosphate [cytosol] + Cholesterol [cytosol]
   Genes: PF0006 and PF0005

24. Ciprofloxacin export via MOP
   Sodium [extracellular space] + Ciprofloxacin [cytosol] → Sodium [cytosol] + Ciprofloxacin [extracellular space]
   Genes: PF0783

25. Cobalt transport via ABC system
   H2O [cytosol] + ATP [cytosol] + Cobalt ion [cytosol] → ADP [cytosol] + Phosphate [cytosol] + Cobalt ion [extracellular space]
   Genes: PF0529 and PF0528
   Note: "Co2+ can also be Ni2+"

26. Corrinoid protein transport via ABC system
   H2O [cytosol] + ATP [cytosol] + Co(I) corrinoid protein [extracellular space] → ADP [cytosol] + Phosphate [cytosol] + Co(I) corrinoid protein [cytosol]
   Genes: PF1774

27. Copper transport via ABC system
   H2O [cytosol] + ATP [cytosol] + Copper [extracellular space] → ADP [cytosol] + Phosphate [cytosol] + Copper [cytosol]
   Genes: PF0279 and PF0278

28. Copper/Silver P-ATPase transport
   H2O [cytosol] + ATP [cytosol] + Copper [extracellular space] + Silver [cytosol] → ADP [cytosol] + Phosphate [cytosol] + Copper [cytosol] + Silver [extracellular space]
   Genes: PF0740

29. Multidrug transport via ABC - cycloheximide
   H2O [cytosol] + ATP [cytosol] + Cycloheximide [extracellular space] → ADP [cytosol] + Phosphate [cytosol] + Cycloheximide [cytosol]
   Genes: PF1012 and PF1011
   Note: "substrate can be multiple other drugs"

30. Enterochelin transport via ABC system
   H2O [cytosol] + ATP [cytosol] + Enterochelin [extracellular space] → ADP [cytosol] + Phosphate [cytosol] + Enterochelin [cytosol]
   Genes: PF0744

31. iron (III) transport via ABC system
   H2O [cytosol] + ATP [cytosol] + Ferric ion, (Fe3+) [extracellular space] → ADP [cytosol] + Phosphate [cytosol] + Ferric ion, (Fe3+) [cytosol]
   Genes: PF0503 and PF0502 and PF0910 and PF0909

32. iron (III) dicitrate transport via ABC system
   H2O [cytosol] + ATP [cytosol] + 2 Citrate [extracellular space] + Ferric ion, (Fe3+) [extracellular space] → ADP [cytosol] + Phosphate [cytosol] + 2 Citrate [cytosol] + Ferric ion, (Fe3+) [cytosol]
   Genes: PF0909 and PF0910 and PF0911

33. Gentiobiose transport via ABC system (CbtABCDF)
   H2O [cytosol] + ATP [cytosol] + Gentiobiose [extracellular space] → ADP [cytosol] + Phosphate [cytosol] + Gentiobiose [cytosol]
   Genes: PF1213 and PF1212 and PF1211 and PF1210 and PF1209
   Evidence: PMID 11489849

34. Glutathione transport via ABC system
   H2O [cytosol] + ATP [cytosol] + Glutathione [cytosol] → ADP [cytosol] + Phosphate [cytosol] + Glutathione [extracellular space]
   Genes: PF1410 and PF1409 and PF1408

35. Na+/glutamate symport
   L-Glutamic acid (Glu-L) [extracellular space] + Sodium [extracellular space] → L-Glutamic acid (Glu-L) [cytosol] + Sodium [cytosol]
   Genes: PF1469

36. GTP transport via ABC system
   H2O [cytosol] + GTP [extracellular space] → Phosphate [cytosol] + GDP [cytosol]
   Genes: PF1695 and PF1698 and PF1697
   Note: "can also be ATP, 2-Deoxyguanosine, ITP, or XTP"

37. ABC-2 transporter with Hopene
   H2O [cytosol] + ATP [cytosol] + Diploptene [extracellular space] → ADP [cytosol] + Phosphate [cytosol] + Diploptene [cytosol]
   Genes: PF0922

38. Laminaribiose transport via ABC system (CbtABCDF)
   H2O [cytosol] + ATP [cytosol] + Laminaribiose [extracellular space] → ADP [cytosol] + Phosphate [cytosol] + Laminaribiose [cytosol]
   Genes: PF1213 and PF1212 and PF1211 and PF1210 and PF1209
   Evidence: PMID 11489849

39. MAnnose transport via ABC system
   H2O [cytosol] + ATP [cytosol] + D-Mannose [extracellular space] → ADP [cytosol] + Phosphate [cytosol] + D-Mannose [cytosol]
   Genes: PF1001 and PF1000

40. Methylthioadenosine transport via ABC system
   H2O [cytosol] + ATP [cytosol] + 5-Methylthioadenosine [extracellular space] → ADP [cytosol] + Phosphate [cytosol] + 5-Methylthioadenosine [cytosol]
   Genes: PF0068

41. Methionine dipeptide transport system
   H2O [cytosol] + ATP [cytosol] + methionine dipeptide [extracellular space] → ADP [cytosol] + Phosphate [cytosol] + methionine dipeptide [cytosol]
   Genes: PF0194 and PF0193 and PF0192 and PF0191

42. Manganese transport via ABC system
   H2O [cytosol] + ATP [cytosol] + Manganese (2+) [extracellular space] → ADP [cytosol] + Phosphate [cytosol] + Manganese (2+) [cytosol]
   Genes: PF0895 and PF0373 and PF1780 and PF1779

43. molybdate transport via ABC system
   H2O [cytosol] + ATP [cytosol] + Molybdate [extracellular space] → ADP [cytosol] + Phosphate [cytosol] + Molybdate [cytosol]
   Genes: PF1970 and PF1933 and PF1519 and PF0116 and PF0082 and PF0081 and PF0080

44. Multidrug efflux transport with Moxifloxacin
   Sodium [cytosol] + Moxifloxacin [extracellular space] → Sodium [extracellular space] + Moxifloxacin [cytosol]
   Genes: PF1354 and PF0782

45. Nickel uptake via ABC system
   H2O [cytosol] + ATP [cytosol] + Nickel(2+) [extracellular space] → ADP [cytosol] + Phosphate [cytosol] + Nickel(2+) [cytosol]
   Genes: PF0531
   Note: "Ni2+ can also be Co2+"

46. Oleandomycin transport via ABC system
   H2O [cytosol] + ATP [cytosol] + Oleandomycin [extracellular space] → ADP [cytosol] + Phosphate [cytosol] + Oleandomycin [cytosol]
   Genes: PF0036

47. Polyamine ABC transporter
   H2O [cytosol] + ATP [cytosol] + Polyamine [extracellular space] → ADP [cytosol] + Phosphate [cytosol] + Polyamine [cytosol]
   Genes: PF0852 and PF1750 and PF1520

48. Proline dipeptide transport system
   H2O [cytosol] + ATP [cytosol] + proline dipeptide [extracellular space] → ADP [cytosol] + Phosphate [cytosol] + proline dipeptide [cytosol]
   Genes: PF0194 and PF0193 and PF0192 and PF0191

49. Riboflavin transport
   Riboflavin [extracellular space] → Riboflavin [cytosol]
   Genes: PF0163

50. Sulfate tranporter via ABC subsystem
   H2O [cytosol] + ATP [cytosol] + Sulfate [extracellular space] → ADP [cytosol] + Phosphate [cytosol] + Sulfate [cytosol]
   Genes: PF0082 and PF0081 and PF0080

51. Sophorose transport via ABC system (CbtABCDF)
   H2O [cytosol] + ATP [cytosol] + Sophorose [extracellular space] → ADP [cytosol] + Phosphate [cytosol] + Sophorose [cytosol]
   Genes: PF1213 and PF1212 and PF1211 and PF1210 and PF1209
   Evidence: PMID 11489849

52. Sulfite transport via TDT
   Sulfite [cytosol] → Sulfite [extracellular space]
   Genes: PF2061 and PF1888 and PF1887

53. Thiamin transport via ABC system
   H2O [cytosol] + ATP [cytosol] + Thiamine [extracellular space] → ADP [cytosol] + Phosphate [cytosol] + Thiamine [cytosol]
   Genes: PF1751 and PF1518

54. Tricarboxylate Transporter
   Pyrrolo-quinoline quinone (PQQ) [extracellular space] + Sodium [extracellular space] → Pyrrolo-quinoline quinone (PQQ) [cytosol] + Sodium [cytosol]
   Genes: PF0106

55. Inorganic phosphate transporter
   Phosphate [extracellular space] + Proton (H+) [extracellular space] → Phosphate [cytosol] + Proton (H+) [cytosol]
   Genes: PF1178 and PF1020

56. The K+ Transporter (Trk) Family
   Proton (H+) [extracellular space] + potassium [extracellular space] ⇌ Proton (H+) [cytosol] + potassium [cytosol]
   Genes: PF0175 and PF1856

57. small neutral amino acid transporter, SnatA (Alanine)
   L-Alanine (Ala-L) [cytosol] + Proton (H+) [cytosol] ⇌ L-Alanine (Ala-L) [extracellular space] + Proton (H+) [extracellular space]
   Genes: PF0745
   Evidence: PMID 12761179

58. Alanine symporter via AGCS
   L-Alanine (Ala-L) [extracellular space] + Sodium [extracellular space] → L-Alanine (Ala-L) [cytosol] + Sodium [cytosol]
   Genes: PF0514
   Evidence: PMID 10926494

59. Auxin efflux carrier
   Proton (H+) [extracellular space] + Acremoauxin A [cytosol] → Proton (H+) [cytosol] + Acremoauxin A [extracellular space]
   Genes: PF0449

60. Biotin uptake
   Proton (H+) [extracellular space] + Biotin [extracellular space] ⇌ Proton (H+) [cytosol] + Biotin [cytosol]
   Genes: PF1677

61. Colistin transport via MFS
   Proton (H+) [extracellular space] + Colistin sodium methanesulfonate [extracellular space] ⇌ Proton (H+) [cytosol] + Colistin sodium methanesulfonate [cytosol]
   Genes: PF1350 and PF0981 and PF0826 and PF0698 and PF0697 and PF0606 and PF0443
   Note: "H+ can also be Na+"

62. Fructose transport via MFS
   Proton (H+) [extracellular space] + D-Fructose [extracellular space] ⇌ Proton (H+) [cytosol] + D-Fructose [cytosol]
   Genes: PF1799
   Note: "H+ can also be Na+"

63. Galactose transport via DMT
   Proton (H+) [extracellular space] + D-Galactose [extracellular space] ⇌ Proton (H+) [cytosol] + D-Galactose [cytosol]
   Genes: PF1775
   Note: "H+ can also be Na+"

64. Small neutral amino acid transporter, SnatA (Glycine)
   L-Glycine (Gly-L) [cytosol] + Proton (H+) [cytosol] ⇌ L-Glycine (Gly-L) [extracellular space] + Proton (H+) [extracellular space]
   Genes: PF0745
   Evidence: PMID 12761179

65. Choline uptake transporter
   Proton (H+) [extracellular space] + Choline [extracellular space] → Proton (H+) [cytosol] + Choline [cytosol]
   Genes: PF1144

66. Lactose transport via MFS
   Proton (H+) [extracellular space] + Lactose [extracellular space] ⇌ Proton (H+) [cytosol] + Lactose [cytosol]
   Genes: PF0947 and PF0945
   Note: "H+ can also be Na+; lactose can also be glucose"

67. Sodium-proton transport via CPA3
   2 Proton (H+) [cytosol] + Sodium [extracellular space] ⇌ 2 Proton (H+) [extracellular space] + Sodium [cytosol]
   Genes: PF2032 or (PF1153 and PF1152 and PF1151 and PF1150 and PF1149 and PF1148 and PF1147)
   Evidence: PMID 34484150
   Note: "Na+ can be K+ or Li+. Revised to used two protons based on pmid:34484150"

68. Cytosine transport via NCS1
   Proton (H+) [extracellular space] + Cytosine [extracellular space] → Proton (H+) [cytosol] + Cytosine [cytosol]
   Genes: PF1336

69. Multidrug efflux via Major Facilitator with Quinolone
   Proton (H+) [extracellular space] + Quinolin-2-ol [extracellular space] ⇌ Proton (H+) [cytosol] + Quinolin-2-ol [cytosol]
   Genes: PF0143 and PF0140
   Note: "H+ can also be Na+"

70. small neutral amino acid transporter, SnatA (Alanine)
   L-Serine (Ser-L) [cytosol] + Proton (H+) [cytosol] → L-Serine (Ser-L) [extracellular space] + Proton (H+) [extracellular space]
   Genes: PF0745
   Evidence: PMID 12761179

71. L-glutamate transport via proton symport
   L-Glutamic acid (Glu-L) [extracellular space] + Proton (H+) [extracellular space] → L-Glutamic acid (Glu-L) [cytosol] + Proton (H+) [cytosol]
   Genes: PF0520 or PF1469

72. small neutral amino acid transporter, SnatA (Alanine)
   Proton (H+) [cytosol] + L-Threonine (Thr-L) [cytosol] ⇌ Proton (H+) [extracellular space] + L-Threonine (Thr-L) [extracellular space]
   Genes: PF0745
   Evidence: PMID 12761179

73. Methylamine transport via DMT
   Proton (H+) [extracellular space] + Methylamine [extracellular space] → Proton (H+) [cytosol] + Methylamine [cytosol]
   Genes: PF2043 and PF1671 and PF1371 and PF0486 and PF0371

74. Sucrose transport via MFS
   Proton (H+) [extracellular space] + Sucrose [extracellular space] → Proton (H+) [cytosol] + Sucrose [cytosol]
   Genes: PF2002
   Note: "H+ can also be Na+"

75. Tetracycline transport via RND
   Proton (H+) [extracellular space] + Tetracycline [cytosol] → Proton (H+) [cytosol] + Tetracycline [extracellular space]
   Genes: PF0262

76. Uric acid transport via ABC system
   Proton (H+) [extracellular space] + Urate [extracellular space] → Proton (H+) [cytosol] + Urate [cytosol]
   Genes: PF1240

77. zinc transport out via antiport
   Zinc [cytosol] + Proton (H+) [extracellular space] + potassium [extracellular space] → Zinc [extracellular space] + Proton (H+) [cytosol] + potassium [cytosol]
   Genes: PF0558